AGORA2 Streptococcus mutans 5SM3: Vitamin B6 metabolism
Organism: Streptococcus mutans 5SM3
7 reactions and 9 genes.

1. Erythrose 4-phosphate dehydrogenase, EC 1.2.1.72
   D-Erythrose 4-phosphate + H2O + NAD+ <-> 4-Phospho-D-erythronate + 2 H+ + NADH  (cytosol)
   Genes: 857142.3.1857.peg

2. Pyridoxine biosynthesis glutamine amidotransferase, EC 2.4.2.-
   Glyceraldehyde 3-phosphate + L-glutamine + D-ribulose 5-phosphate(2-) -> L-glutamate + 3 H2O + H+ + phosphate + Pyridoxal 5-phosphate  (cytosol)

3. O-Phospho-4-hydroxy-L-threonine:2-oxoglutarate aminotransferase, EC 2.6.1.52
   L-glutamate + 2-Oxo-3-hydroxy-4-phosphobutanoate <-> 2-Oxoglutarate + O-Phospho-4-hydroxy-L-threonine  (cytosol)
   Genes: 857142.3.920.peg

4. 4-Hydroxy-L-threonine synthase, EC 4.2.3.1
   H2O + O-Phospho-4-hydroxy-L-threonine -> 4-Hydroxy-L-threonine + phosphate  (cytosol)
   Genes: SMU50_RS04265 or WP_002279179.1

5. Pyridoxamine Kinase, EC 2.7.1.35
   ATP + Pyridoxamine -> ADP + H+ + Pyridoxamine 5-phosphate  (cytosol)
   Genes: SMU50_RS07485 or (SMU50_RS07440 or WP_002278456.1)

6. Pyridoxal Kinase, EC 2.7.1.35
   ATP + Pyridoxal -> ADP + H+ + Pyridoxal 5-phosphate  (cytosol)
   Genes: 857142.3.1044_12.peg or 857142.3.367_11.peg

7. Pyridoxine Kinase, EC 2.7.1.35
   ATP + Pyridoxine -> ADP + H+ + Pyridoxine 5-phosphate  (cytosol)
   Genes: SMU50_RS07485 or (SMU50_RS07440 or WP_002278456.1)

Genes: SMU50_RS04265, WP_002279179.1, 857142.3.1857.peg, 857142.3.920.peg, SMU50_RS07485, SMU50_RS07440, WP_002278456.1, 857142.3.1044_12.peg, 857142.3.367_11.peg